superpathway of chorismate metabolism in Bacteroidales bacterium UBA3300
Subsystem of 1950481.0 (lanl/friendlyNets), a genome-scale metabolic model of Bacteroidales bacterium UBA3300. It holds 4 reactions and 2 genes.
The model file names no subsystems; reactions are grouped by the subsystem or pathway that their identifiers have in BiGG, VMH, KEGG or MetaCyc, so a group may be only a fragment of its pathway.

1. 1,4-dihydroxy-2-naphthoate octaprenyltransferase, EC 2.5.1.74
   1-4-Dihydroxy-2-naphthoate + Farnesylfarnesylgeraniol => 2-Demethylmenaquinol 8 + CO2 + PPi  (cytosol)
   Genes: MDA3821459.1

2. S-adenosylmethione:2-demthylmenaquinole methyltransferase (menaquinone 8), EC 2.1.1.163
   S-Adenosyl-L-methionine + 2-Demethylmenaquinol 8 => S-Adenosyl-homocysteine + H+ + Menaquinol 8  (cytosol)

3. GTP 7,8-8,9-dihydrolase, EC 3.5.4.16
   H2O + GTP => Formate + H+ + 7,8-Dihydroneopterin 3'-triphosphate  (cytosol)
   Genes: MDA3822970.1

4. 5-demethylubiquinone-8 methyltransferase, EC 2.1.1.64
   S-Adenosyl-L-methionine + 2-Octaprenyl-3-methyl-5-hydroxy-6-methoxy-1,4-benzoquinone => S-Adenosyl-homocysteine + H+ + Ubiquinol-8  (cytosol)

Genes: MDA3821459.1, MDA3822970.1